Iron uptake and metabolism in an organism or community that the file does not name
Subsystem of P3_H5 (Mvgnu/glyclact), a genome-scale metabolic model of an organism or community that the file does not name. It holds 9 reactions and 8 genes.
The model file names no subsystems; reactions are grouped by the subsystem or pathway that their identifiers have in BiGG, VMH, KEGG or MetaCyc, so a group may be only a fragment of its pathway.

1. Carboxymycobactin transport via ton system  extracellular (CMCBTFtonex)
   Iron(III) chelated carboxymycobactin T (R=8 carbon, final carbon is carboxyl group) [extracellular space] + H+ [periplasm] → Iron(III) chelated carboxymycobactin T (R=8 carbon, final carbon is carboxyl group) [periplasm] + H+ [cytosol]
   Genes: GLKHGKOO_02307 and GLKHGKOO_03976 and GLKHGKOO_03977

2. Carboxymycobactin transport via ABC system  periplasm (CMCBTFabcpp)
   ATP [cytosol] + Iron(III) chelated carboxymycobactin T (R=8 carbon, final carbon is carboxyl group) [periplasm] + H2O [cytosol] → ADP [cytosol] + Iron(III) chelated carboxymycobactin T (R=8 carbon, final carbon is carboxyl group) [cytosol] + H+ [cytosol] + Phosphate [cytosol]
   Genes: GLKHGKOO_01858

3. Carboxymycobactin secretion  to periplasm (CMCBTFtpp)
   Carboxymycobactin T (R=8 carbon, final carbon is carboxyl group) [cytosol] + H+ [periplasm] → Carboxymycobactin T (R=8 carbon, final carbon is carboxyl group) [periplasm] + H+ [cytosol]

4. Carboxymycobactin secretion  to extracellular (CMCBTFtex)
   Carboxymycobactin T (R=8 carbon, final carbon is carboxyl group) [periplasm] + H+ [periplasm] → Carboxymycobactin T (R=8 carbon, final carbon is carboxyl group) [extracellular space] + H+ [cytosol]

5. Ferric dicitrate chelation (FE3DCITCH)
   2 Citrate + Iron (Fe3+) ⇌ Fe(III)dicitrate  (cytosol)
   Genes: none (spontaneous)

6. Ferrypioverdine  Pputida specific  Ton dependent transport (FE3PYOVD2tonex)
   Ferrypyoverdine P putida KT2440 specific [extracellular space] + H+ [periplasm] → Ferrypyoverdine P putida KT2440 specific [periplasm] + H+ [cytosol]
   Genes: (GLKHGKOO_03976 and GLKHGKOO_03977) or (GLKHGKOO_00266 and GLKHGKOO_03976 and GLKHGKOO_03977)

7. Ferrypyoverdine  dissociation reduction  Pputida specific (FE3PYOVDDR2)
   2 Ferrypyoverdine P putida KT2440 specific + Reduced pyrroloquinoline-quinone ⇌ 2 Fe2+ + 2 H+ + Pyrroloquinoline-quinone + 2 Pyoverdine P putida specific  (periplasm)

8. Pyoverdine export system (PYOVD2tex)
   ATP [cytosol] + H2O [cytosol] + Pyoverdine P putida specific [periplasm] → ADP [cytosol] + H+ [cytosol] + Phosphate [cytosol] + Pyoverdine P putida specific [extracellular space]
   Genes: GLKHGKOO_00964 and GLKHGKOO_00965 and GLKHGKOO_01756

9. Ferripyoverdine complex formation  P putida KT2440 specific (FE3PYOVDL2)
   Iron (Fe3+) + Pyoverdine P putida specific ⇌ Ferrypyoverdine P putida KT2440 specific  (extracellular space)
   Genes: none (spontaneous)